Pathway: Metabolic pathways - Sordaria macrospora (part 11 of 11)
KEGG pathway smp01100
Organism: Sordaria macrospora (Eukaryotes > Fungi > Ascomycetes > Sordariomycetes)
Projected from a reference pathway through KEGG orthologs, so not all of it need apply to this organism.

[Further reactions]
* 2-Methylbut-2-enoyl-CoA <=> (S)-2-Methylbutanoyl-CoA. (S)-2-Methylbutanoyl-CoA + Acceptor <=> 2-Methylbut-2-enoyl-CoA + Reduced acceptor (R03172, EC 1.3.8.5, 1.3.8.7). Catalysed by acyl-CoA dehydrogenase: SMAC4_07559, SMAC4_00284, SMAC_00284, SMAC_07559; short-chain 2-methylacyl-CoA dehydrogenase: SMAC4_04665, SMAC_04665.
* 2-Aminoethylphosphonate <=> CMP-2-aminoethylphosphonate. CTP + 2-Aminoethylphosphonate <=> Diphosphate + CMP-2-aminoethylphosphonate (R04247, EC 2.7.7.14). Catalysed by ethanolamine-phosphate cytidylyltransferase: SMAC4_05597, SMAC_05597.
* CMP-2-aminoethylphosphonate <=> Diacylglyceryl-2-aminoethylphosphonate. CMP-2-aminoethylphosphonate + 1,2-Diacyl-sn-glycerol <=> CMP + Diacylglyceryl-2-aminoethylphosphonate (R04920, EC 2.7.8.1). Catalysed by ethanolaminephosphotransferase: SMAC4_05436, SMAC4_02941, SMAC_02941, SMAC_05436.
* O-1-Alk-1-enyl-2-acyl-sn-glycero-3-phosphoethanolamine <=> 1-Alkenyl-2-acylglycerol. O-1-Alk-1-enyl-2-acyl-sn-glycero-3-phosphoethanolamine + CMP <=> 1-Alkenyl-2-acylglycerol + CDP-ethanolamine (R07384, EC 2.7.8.1). Catalysed by ethanolaminephosphotransferase: SMAC4_05436, SMAC4_02941, SMAC_02941, SMAC_05436.
* O-1-Alk-1-enyl-2-acyl-sn-glycero-3-phosphoethanolamine <=> 2-Acyl-1-(1-alkenyl)-sn-glycero-3-phosphate. O-1-Alk-1-enyl-2-acyl-sn-glycero-3-phosphoethanolamine + H2O <=> 2-Acyl-1-(1-alkenyl)-sn-glycero-3-phosphate + Ethanolamine (R07385, EC 3.1.4.4). Catalysed by phospholipase D1/2: SMAC4_06126, SMAC4_01005, SMAC4_01204, SMAC_01005, SMAC_01204, SMAC_06126.
* N-Acetyl-D-galactosaminyl-(N-acetylneuraminyl)-D-galactosyl-D-glucosylceramide <=> GM3. N-Acetyl-D-galactosaminyl-(N-acetylneuraminyl)-D-galactosyl-D-glucosylceramide + H2O <=> GM3 + N-Acetyl-D-galactosamine (R04586, EC 3.2.1.52). Catalysed by hexosaminidase: SMAC4_04610, SMAC_04610.
* 5-Hydroxyindoleacetaldehyde <=> 5-Hydroxyindoleacetate. 5-Hydroxyindoleacetaldehyde + NAD+ + H2O <=> 5-Hydroxyindoleacetate + H+ + NADH (R04903, EC 1.2.1.3). Catalysed by aldehyde dehydrogenase (NAD+): SMAC4_06449, SMAC4_03900, SMAC_03900, SMAC_06449, SMAC_08869.
* 5-Hydroxykynurenamine <=> 5-Hydroxykynurenine. 5-Hydroxykynurenamine + CO2 <=> 5-Hydroxykynurenine (R04909, EC 4.1.1.28). Catalysed by aromatic-L-amino-acid/L-tryptophan decarboxylase: SMAC4_00940, SMAC_00940.
* Se-Methyl-L-selenocysteine <=> Methaneselenol. Se-Methyl-L-selenocysteine + H2O <=> Pyruvate + Ammonia + Methaneselenol (R09366, EC 4.4.1.1). Catalysed by cystathionine gamma-lyase: SMAC4_04891, SMAC_04891.
* L-Selenocysteine <=> L-Selenocystathionine. O-Phosphorylhomoserine + L-Selenocysteine <=> L-Selenocystathionine + Orthophosphate (R04944, EC 2.5.1.48). Catalysed by cystathionine gamma-synthase: SMAC4_09398, SMAC4_08318, SMAC4_08048, SMAC_08048, SMAC_08318, SMAC_09398.
* L-Selenocystathionine <=> Selenohomocysteine. L-Selenocystathionine + H2O <=> Selenohomocysteine + Ammonia + Pyruvate (R04941, EC 4.4.1.13). Catalysed by cysteine-S-conjugate beta-lyase: SMAC4_01824, SMAC_01824.
* Selenohomocysteine <=> L-Selenomethionine. Selenohomocysteine + 5-Methyltetrahydropteroyltri-L-glutamate <=> L-Selenomethionine + Tetrahydropteroyltri-L-glutamate (R09365, EC 2.1.1.14). Catalysed by 5-methyltetrahydropteroyltriglutamate--homocysteine methyltransferase: SMAC4_05345, SMAC_05345.
* L-Selenomethionine <=> Methaneselenol. L-Selenomethionine + H2O <=> Methaneselenol + Ammonia + 2-Oxobutanoate (R04770, EC 4.4.1.1). Catalysed by cystathionine gamma-lyase: SMAC4_04891, SMAC_04891.
* L-Selenomethionine <=> Selenomethionyl-tRNA(Met). ATP + L-Selenomethionine + tRNA(Met) <=> AMP + Diphosphate + Selenomethionyl-tRNA(Met) (R04773, EC 6.1.1.10). Catalysed by methionyl-tRNA synthetase: SMAC4_05195 (10804410), SMAC4_02609 (10809803), SMAC_02609, SMAC_05195.
* L-Selenocysteine <=> L-Selenocystathionine. O-Succinyl-L-homoserine + L-Selenocysteine <=> L-Selenocystathionine + Succinate (R04946, EC 2.5.1.48). Catalysed by cystathionine gamma-synthase: SMAC4_09398, SMAC4_08318, SMAC4_08048, SMAC_08048, SMAC_08318, SMAC_09398.
* GA2 <=> Lactosylceramide. GA2 + H2O <=> Lactosylceramide + N-Acetyl-D-galactosamine (R03492, EC 3.2.1.52). Catalysed by hexosaminidase: SMAC4_04610, SMAC_04610.
* trans-3-Chloroacrylic acid <=> trans-3-Chloroallyl aldehyde. trans-3-Chloroallyl aldehyde + H2O <=> trans-3-Chloroacrylic acid + 2 H+ (R05237, EC 1.2.1.3). Catalysed by aldehyde dehydrogenase (NAD+): SMAC4_06449, SMAC4_03900, SMAC_03900, SMAC_06449, SMAC_08869.
* trans-3-Chloroallyl aldehyde <=> trans-3-Chloro-2-propene-1-ol. trans-3-Chloro-2-propene-1-ol + NAD+ <=> trans-3-Chloroallyl aldehyde + NADH + H+ (R05233, EC 1.1.1.1). Catalysed by S-(hydroxymethyl)glutathione dehydrogenase / alcohol dehydrogenase: SMAC4_06557, SMAC_06557; alcohol dehydrogenase, propanol-preferring: SMAC4_02442, SMAC4_05994, SMAC_02442, SMAC_03199, SMAC_05994.
* cis-3-Chloroacrylic acid <=> cis-3-Chloroallyl aldehyde. cis-3-Chloroallyl aldehyde + H2O <=> cis-3-Chloroacrylic acid + 2 H+ (R05238, EC 1.2.1.3). Catalysed by aldehyde dehydrogenase (NAD+): SMAC4_06449, SMAC4_03900, SMAC_03900, SMAC_06449, SMAC_08869.
* cis-3-Chloroallyl aldehyde <=> cis-3-Chloro-2-propene-1-ol. cis-3-Chloro-2-propene-1-ol + NAD+ <=> cis-3-Chloroallyl aldehyde + NADH + H+ (R05234, EC 1.1.1.1). Catalysed by S-(hydroxymethyl)glutathione dehydrogenase / alcohol dehydrogenase: SMAC4_06557, SMAC_06557; alcohol dehydrogenase, propanol-preferring: SMAC4_02442, SMAC4_05994, SMAC_02442, SMAC_03199, SMAC_05994.
* Chloroacetic acid <=> Chloroacetaldehyde. Chloroacetaldehyde + NAD+ + H2O <=> Chloroacetic acid + NADH + H+ (R05286, EC 1.2.1.3). Catalysed by aldehyde dehydrogenase (NAD+): SMAC4_06449, SMAC4_03900, SMAC_03900, SMAC_06449, SMAC_08869.
* Chloroacetic acid <=> Glycolate. Chloroacetic acid + H2O <=> Glycolate + Hydrochloric acid (R05287, EC 3.8.1.2). Catalysed by 2-haloacid dehalogenase: SMAC4_03106 (10807015).
* cis-2-Chloro-4-carboxymethylenebut-2-en-1,4-olide <=> 2-Chloromaleylacetate. cis-2-Chloro-4-carboxymethylenebut-2-en-1,4-olide + H2O <=> 2-Chloromaleylacetate (R05511, EC 3.1.1.45). Catalysed by carboxymethylenebutenolidase: SMAC4_08901, SMAC4_07279.
* 1-Phosphatidyl-1D-myo-inositol 3,5-bisphosphate <=> 1-Phosphatidyl-1D-myo-inositol 3-phosphate. ATP + 1-Phosphatidyl-1D-myo-inositol 3-phosphate <=> ADP + 1-Phosphatidyl-1D-myo-inositol 3,5-bisphosphate (R05802, EC 2.7.1.150). Catalysed by 1-phosphatidylinositol-3-phosphate 5-kinase: SMAC4_04978 (10810518), putative_fab1 (SMAC_04978).
* L-Allothreonine <=> Glycine. L-Allothreonine <=> Glycine + Acetaldehyde (R06171, EC 4.1.2.48). Catalysed by threonine aldolase: SMAC4_00221, SMAC_00221.
* D-Sorbitol <=> L-Sorbose. D-Sorbitol + NADP+ <=> L-Sorbose + NADPH + H+ (R07346, EC 1.1.1.289). Catalysed by sorbose reductase: SMAC4_05842 (10803043), SMAC4_02649, SMAC_02649, SMAC_05842.
* 1-(1-Alkenyl)-sn-glycero-3-phosphoethanolamine <=> O-1-Alk-1-enyl-2-acyl-sn-glycero-3-phosphoethanolamine. O-1-Alk-1-enyl-2-acyl-sn-glycero-3-phosphoethanolamine + H2O <=> 1-(1-Alkenyl)-sn-glycero-3-phosphoethanolamine + Carboxylate (R07379, EC 3.1.1.4). Catalysed by TAG lipase / steryl ester hydrolase / phospholipase A2 / LPA acyltransferase: SMAC4_05668, SMAC_05668; cytosolic phospholipase A2: SMAC4_00918, SMAC_00918.
* (R)-Lipoate <=> Lipoyl-AMP. ATP + (R)-Lipoate <=> Diphosphate + Lipoyl-AMP (R07770, EC 6.3.1.20). Catalysed by lipoate---protein ligase: SMAC4_04157, SMAC_04157.
* 4-Fluorocatechol <=> 3-Fluoro-cis,cis-muconate. 4-Fluorocatechol + Oxygen <=> 3-Fluoro-cis,cis-muconate (R08115, EC 1.13.11.1). Catalysed by catechol 1,2-dioxygenase: SMAC4_00655, SMAC4_00141.
* 4-Fluoromuconolactone <=> 2-Maleylacetate. 4-Fluoromuconolactone + H2O <=> 2-Maleylacetate + Hydrofluoric acid (R08121, EC 3.1.1.45). Catalysed by carboxymethylenebutenolidase: SMAC4_08901, SMAC4_07279.
* Phosphatidylinositol-3,4,5-trisphosphate <=> 1-Phosphatidyl-1D-myo-inositol 3,4-bisphosphate. Phosphatidylinositol-3,4,5-trisphosphate + H2O <=> 1-Phosphatidyl-1D-myo-inositol 3,4-bisphosphate + Orthophosphate (R09827, EC 3.1.3.36). Catalysed by inositol polyphosphate 5-phosphatase INPP5B/F: SMAC4_02726, SMAC_02726; synaptojanin: SMAC4_04575, SMAC_04575.
* Linamarin <=> Acetone cyanohydrin. Linamarin + H2O <=> Acetone cyanohydrin + beta-D-Glucose (R10040, EC 3.2.1.21). Catalysed by beta-glucosidase: SMAC4_02293, SMAC_02293; beta-glucosidase: SMAC4_08511, SMAC4_04515, SMAC4_08072, SMAC4_05638, SMAC4_03085, SMAC4_03290, SMAC_03085, SMAC_03290, SMAC_04515, SMAC_05638, SMAC_06603, SMAC_06604, SMAC_08072, SMAC_08511.
* L-Rhamnose <=> L-Rhamnono-1,4-lactone. L-Rhamnose + NADP+ <=> L-Rhamnono-1,4-lactone + NADPH + H+ (R10788, EC 1.1.1.377, 1.1.1.378). Catalysed by L-rhamnose 1-dehydrogenase: SMAC4_05850, SMAC_05850.
* Very-long-chain (3R)-3-hydroxyacyl-CoA <=> Very-long-chain 3-oxoacyl-CoA. Very-long-chain (3R)-3-hydroxyacyl-CoA + NADP+ <=> Very-long-chain 3-oxoacyl-CoA + NADPH + H+ (R10826, EC 1.1.1.330). Catalysed by 17beta-estradiol 17-dehydrogenase / very-long-chain 3-oxoacyl-CoA reductase: SMAC4_01146, SMAC_01146.
* Very-long-chain (3R)-3-hydroxyacyl-CoA <=> Very-long-chain trans-2,3-dehydroacyl-CoA. Very-long-chain (3R)-3-hydroxyacyl-CoA <=> Very-long-chain trans-2,3-dehydroacyl-CoA + H2O (R10827, EC 4.2.1.134). Catalysed by very-long-chain (3R)-3-hydroxyacyl-CoA dehydratase: SMAC4_01940 (10806377), SMAC_01940.
* L-Allothreonine <=> L-2-Amino-3-oxobutanoic acid. L-Allothreonine + NADP+ <=> L-2-Amino-3-oxobutanoic acid + NADPH + H+ (R10851, EC 1.1.1.381). Catalysed by 3-hydroxy acid dehydrogenase / malonic semialdehyde reductase: SMAC_03789.
* 1-Phosphatidyl-1D-myo-inositol 3,5-bisphosphate <=> 1-Phosphatidyl-1D-myo-inositol 5-phosphate. 1-Phosphatidyl-1D-myo-inositol 3,5-bisphosphate + H2O <=> 1-Phosphatidyl-1D-myo-inositol 5-phosphate + Orthophosphate (R10928, EC 3.1.3.95). Catalysed by myotubularin-related protein 6/7/8: SMAC4_01920 (10806357), SMAC_01920.
* (S)-2-Aminobutanoate <=> 2-Oxobutanoate. (S)-2-Aminobutanoate + 2-Oxoglutarate <=> 2-Oxobutanoate + L-Glutamate (R10991, EC 2.6.1.42). Catalysed by branched-chain amino acid aminotransferase: SMAC4_05595, SMAC4_01473, SMAC4_03391, SMAC_01473, SMAC_03391, SMAC_05595.
* (S)-2-Aminobutanoate <=> gamma-L-Glutamyl-L-2-aminobutyrate. ATP + L-Glutamate + (S)-2-Aminobutanoate <=> ADP + Orthophosphate + gamma-L-Glutamyl-L-2-aminobutyrate (R10993, EC 6.3.2.2). Catalysed by glutamate---cysteine ligase catalytic subunit: SMAC4_03225, SMAC_03225; glutamate---cysteine ligase regulatory subunit: SMAC4_06511, SMAC_06511.
* gamma-L-Glutamyl-L-2-aminobutyrate <=> Ophthalmate. ATP + gamma-L-Glutamyl-L-2-aminobutyrate + Glycine <=> ADP + Orthophosphate + Ophthalmate (R10994, EC 6.3.2.3). Catalysed by glutathione synthase: SMAC4_05364, SMAC_05364.
* L-Rhamnose <=> L-Rhamnono-1,4-lactone. L-Rhamnose + NAD+ <=> L-Rhamnono-1,4-lactone + NADH + H+ (R10995, EC 1.1.1.378). Catalysed by L-rhamnose 1-dehydrogenase: SMAC4_05850, SMAC_05850.
* (R)-Lipoate <=> Enzyme N6-(lipoyl)lysine. ATP + (R)-Lipoate + [Lipoyl-carrier protein]-L-lysine <=> Protein N6-(lipoyl)lysine + AMP + Diphosphate (R11143, EC 6.3.1.20). Catalysed by lipoate---protein ligase: SMAC4_04157, SMAC_04157.
* Isomaltose <=> D-Glucose. Isomaltose + H2O <=> alpha-D-Glucose + D-Glucose (R01718, EC 3.2.1.10). Catalysed by oligo-1,6-glucosidase: SMAC4_03080, SMAC_02134, SMAC_03080.
* 1-Phosphatidyl-1D-myo-inositol 3,5-bisphosphate <=> 1-Phosphatidyl-1D-myo-inositol 3-phosphate. 1-Phosphatidyl-1D-myo-inositol 3,5-bisphosphate + H2O <=> 1-Phosphatidyl-1D-myo-inositol 3-phosphate + Orthophosphate (R12124, EC 3.1.3.-). Catalysed by phosphatidylinositol 3,5-bisphosphate 5-phosphatase: SMAC4_03774 (10805112), putative_fig4 (SMAC_03774).
* (R)-Lipoate <=> Lipoylprotein. ATP + (R)-Lipoate + Glycine cleavage system H <=> Lipoylprotein + AMP + Diphosphate (R12433, EC 6.3.1.20). Catalysed by lipoate---protein ligase: SMAC4_04157, SMAC_04157.
* Dihydrolipoate <=> Dihydrolipoyl-AMP. ATP + Dihydrolipoate <=> Dihydrolipoyl-AMP + Diphosphate (R12434). Catalysed by lipoate---protein ligase: SMAC4_04157, SMAC_04157.
* C22972 <=> C22966 + Hexadecanoic acid. C22972 + H2O <=> C22966 + Hexadecanoic acid (R12687, EC 3.-.-.-). Catalysed by GPI inositol-deacylase: SMAC4_01854, SMAC_01854, SMAC_01855.
* C22966 <=> C22967. C22966 + H2O <=> C22967 + Unsaturated fatty acid (R13395, EC 3.1.1.-). Catalysed by post-GPI attachment to proteins factor 3: SMAC4_12858.
* Daidzin <=> Daidzein. Daidzin + H2O <=> Daidzein + beta-D-Glucose (R13051, EC 3.2.1.21). Catalysed by beta-glucosidase: SMAC4_08511, SMAC4_04515, SMAC4_08072, SMAC4_05638, SMAC4_03085, SMAC4_03290, SMAC_03085, SMAC_03290, SMAC_04515, SMAC_05638, SMAC_06603, SMAC_06604, SMAC_08072, SMAC_08511.
* beta-D-Fructose 2,6-bisphosphate <=> D-Fructose 6-phosphate. ATP + D-Fructose 6-phosphate <=> ADP + beta-D-Fructose 2,6-bisphosphate (R13202, EC 2.7.1.105). Catalysed by 6-phosphofructo-2-kinase: SMAC4_02421 (10808311), SMAC_02421.
* Acyl-[acyl-carrier protein] + Malonyl-[acyl-carrier protein] <=> 3-Oxoacyl-[acyl-carrier protein] + CO2 + Acyl-carrier protein (R02768, EC 2.3.1.179). Catalysed by 3-oxoacyl-[acyl-carrier-protein] synthase II: SMAC4_00143, SMAC_00143.

[Other genes on the map]
* SMAC4_04732 (10803949): ubiquinol-cytochrome c reductase iron-sulfur subunit [K00411; EC 7.1.1.8]
* SMAC_04732: uncharacterized protein [K00411; EC 7.1.1.8]
* cob (SMAC_12665): putative apocytochrome b [K00412]
* SMAC4_08476 (10804364): ubiquinol-cytochrome c reductase cytochrome c1 subunit [K00413]
* SMAC_08476: uncharacterized protein [K00413]
* SMAC4_07797 (10809978): ubiquinol-cytochrome c reductase core subunit 2 [K00415]
* SMAC_07797: uncharacterized protein [K00415]
* SMAC4_07917 (10808166): ubiquinol-cytochrome c reductase subunit 6 [K00416]
* SMAC_07917: uncharacterized protein [K00416]
* SMAC_05539: uncharacterized protein [K00417]
* SMAC4_05531 (10806733): ubiquinol-cytochrome c reductase subunit 8 [K00418]
* SMAC_05531: uncharacterized protein [K00418]
* SMAC4_02953 (10805912): ubiquinol-cytochrome c reductase subunit 9 [K00419]
* SMAC_02953: uncharacterized protein [K00419]
* SMAC4_01733 (10806176): stearoyl-CoA desaturase (Delta-9 desaturase) [K00507; EC 1.14.19.1]
* SMAC_01733: uncharacterized protein [K00507; EC 1.14.19.1]
* SMAC4_02399 (10808290): H+-transporting ATPase [K01535; EC 7.1.2.1]
* SMAC_02399: uncharacterized protein [K01535; EC 7.1.2.1]
* SMAC4_04638 (10802737): F-type H+-transporting ATP synthase subunit e [K01549]
* SMAC_04638: uncharacterized protein [K01549]
* atp8 (SMAC_12685): putative ATP synthase F0 subunit 8 [K02125]
* atp6 (SMAC_12686): putative ATP synthase F0 subunit 6 [K02126]
* SMAC4_00437 (10809476): F-type H+-transporting ATPase subunit b [K02127]
* SMAC_00437: uncharacterized protein [K02127]
* SMAC4_03692 (10808962): F-type H+-transporting ATPase subunit c [K02128]
* SMAC_03692: uncharacterized protein [K02128]
* atp9 (SMAC_12688): uncharacterized protein [K02128]
* SMAC4_05959 (10808656): F-type H+-transporting ATPase subunit alpha [K02132]
* SMAC_05959: uncharacterized protein [K02132]
* SMAC4_04164 (10804119): F-type H+-transporting ATPase subunit beta [K02133; EC 7.1.2.2]
* SMAC_04164: uncharacterized protein [K02133; EC 7.1.2.2]
* SMAC4_12083 (10801524): F-type H+-transporting ATPase subunit delta [K02134]
* SMAC_12083: uncharacterized protein [K02134]
* SMAC4_07796 (10809977): F-type H+-transporting ATPase subunit epsilon [K02135]
* SMAC_07796: uncharacterized protein [K02135]
* SMAC4_04615 (10802763): F-type H+-transporting ATPase subunit gamma [K02136]
* SMAC_04615: uncharacterized protein [K02136]
* SMAC4_02347 (10808239): F-type H+-transporting ATPase subunit O [K02137]
* SMAC_02347: uncharacterized protein [K02137]
* SMAC4_01321 (10810118): F-type H+-transporting ATPase subunit d [K02138]
* SMAC_01321: uncharacterized protein [K02138]
* SMAC4_07181 (10804749): F-type H+-transporting ATPase subunit f [K02139]
* SMAC_07181: uncharacterized protein [K02139]
* SMAC_01327: uncharacterized protein [K02140]
* SMAC4_02920 (10805879): F-type H+-transporting ATPase subunit h [K02141]
* SMAC_02920: uncharacterized protein [K02141]
* SMAC_12818: uncharacterized protein [K02142]
* SMAC_04716: uncharacterized protein [K02143]
* SMAC4_04272 (10808538): V-type H+-transporting ATPase subunit H [K02144]
* SMAC_04272: uncharacterized protein [K02144]
* SMAC4_07533 (10801819): V-type H+-transporting ATPase subunit A [K02145; EC 7.1.2.2]
* SMAC_07533: uncharacterized protein [K02145; EC 7.1.2.2]
* SMAC4_08273 (10802601): V-type H+-transporting ATPase subunit d [K02146]
* SMAC_08273: uncharacterized protein [K02146]
* SMAC4_06242 (10802936): V-type H+-transporting ATPase subunit B [K02147]
* SMAC_06242: uncharacterized protein [K02147]
* SMAC4_08457 (10804344): V-type H+-transporting ATPase subunit C [K02148]
* SMAC_08457: uncharacterized protein [K02148]
* SMAC4_03798 (10805135): V-type H+-transporting ATPase subunit D [K02149]
* SMAC_03798: uncharacterized protein [K02149]
* SMAC4_05215 (10804427): V-type H+-transporting ATPase subunit E [K02150]
* SMAC4_01757 (10806199): V-type H+-transporting ATPase subunit F [K02151]
* SMAC_01757: uncharacterized protein [K02151]
* SMAC4_08677 (10804829): V-type H+-transporting ATPase subunit G [K02152]
* SMAC_08677: uncharacterized protein [K02152]
* SMAC4_12700 (36391698): V-type H+-transporting ATPase subunit e [K02153]
* SMAC_12700: uncharacterized protein [K02153]
* SMAC4_08441 (10804866): V-type H+-transporting ATPase subunit a [K02154]
* SMAC_08441: uncharacterized protein [K02154]
* SMAC4_04022 (10805678): V-type H+-transporting ATPase 16kDa proteolipid subunit [K02155]
* SMAC4_01346 (10810140): V-type H+-transporting ATPase 16kDa proteolipid subunit [K02155]
* SMAC_01346: uncharacterized protein [K02155]
* SMAC_04022: uncharacterized protein [K02155]
* cox1 (SMAC_12670): putative cytochrome c oxidase subunit 1 [K02256; EC 7.1.1.9]
* SMAC4_02384 (10808275): cytochrome c oxidase assembly protein subunit 11 [K02258]
* SMAC_02384: uncharacterized protein [K02258]
* SMAC4_05943 (10808720): cytochrome c oxidase assembly protein subunit 17 [K02260]
* SMAC_05943: putative copper chaperone for respiratory chain complex IV [K02260]
* cox2 (SMAC_12689): putative cytochrome c oxidase subunit 2 [K02261]
* cox3 (SMAC_12628): putative cytochrome c oxidase subunit 3 [K02262]
* SMAC4_04172 (10804127): cytochrome c oxidase subunit 4 [K02263]
* SMAC_04172: uncharacterized protein [K02263]
* SMAC4_06640 (10803551): cytochrome c oxidase subunit 5a [K02264]
* SMAC_06640: uncharacterized protein [K02264]
* SMAC4_02046 (10807887): cytochrome c oxidase subunit 5b [K02265]
* SMAC_02046: uncharacterized protein [K02265]
* SMAC4_05406 (10804521): cytochrome c oxidase subunit 6a [K02266]
* SMAC_05406: uncharacterized protein [K02266]
* SMAC4_06731 (10802278): cytochrome c oxidase subunit 6b [K02267]
* SMAC_06731: uncharacterized protein [K02267]
* SMAC4_12766 (36391762): cytochrome c oxidase subunit 7 [K02269]
* SMAC_12766: uncharacterized protein [K02269]
* SMAC4_04093 (10804052): cytochrome c oxidase subunit 7c [K02272]
* SMAC_04093: uncharacterized protein [K02272]
* SMAC4_03835 (10805171): glucosamine-6-phosphate deaminase [K02564; EC 3.5.99.6]
* SMAC_03835: uncharacterized protein [K02564; EC 3.5.99.6]
* SMAC4_05256 (10804465): MFS transporter, PAT family, solute carrier family 33 (acetyl-CoA transportor), member 1 [K03372; EC 2.3.1.-]
* SMAC_05256: uncharacterized protein [K03372; EC 2.3.1.-]
* SMAC4_04762 (10803979): V-type H+-transporting ATPase 21kDa proteolipid subunit [K03661]
* SMAC_04762: uncharacterized protein [K03661]
* SMAC4_07176 (10804744): NADH:quinone reductase (non-electrogenic) [K03885; EC 1.6.5.9]
* SMAC_01935: uncharacterized protein [K03885; EC 1.6.5.9]
* SMAC_07176: uncharacterized protein [K03885; EC 1.6.5.9]
* SMAC4_07180 (10804748): NADH dehydrogenase (ubiquinone) Fe-S protein 4 [K03937]
* SMAC_07180: uncharacterized protein [K03937]
* SMAC_04043: uncharacterized protein [K03938]
* SMAC4_01915 (10806458): NADH dehydrogenase (ubiquinone) Fe-S protein 6 [K03939]
* SMAC_01915: uncharacterized protein [K03939]
* SMAC4_02885 (10805846): NADH dehydrogenase (ubiquinone) 1 alpha subcomplex subunit 2 [K03946]
* SMAC_02885: uncharacterized protein [K03946]
* SMAC_08853: uncharacterized protein [K03950]
* SMAC4_05997 (10808692): NADH dehydrogenase (ubiquinone) 1 alpha subcomplex subunit 8 [K03952]
* SMAC_05997: uncharacterized protein [K03952]
* SMAC4_03511 (10808792): NADH dehydrogenase (ubiquinone) 1 alpha subcomplex subunit 9 [K03953]
* SMAC_03511: uncharacterized protein [K03953]
* SMAC4_07682 (10808428): NADH dehydrogenase (ubiquinone) 1 alpha/beta subcomplex 1, acyl-carrier protein [K03955]
* SMAC_07682: uncharacterized protein [K03955]
* SMAC4_01957 (10806394): NADH dehydrogenase (ubiquinone) 1 beta subcomplex subunit 3 [K03959]
* SMAC_01957: uncharacterized protein [K03959]
* SMAC4_06887 (10801879): NADH dehydrogenase (ubiquinone) 1 beta subcomplex subunit 7 [K03963]
* SMAC_06887: uncharacterized protein [K03963]
* SMAC4_09283 (10801138): NADH dehydrogenase (ubiquinone) 1 beta subcomplex subunit 8 [K03964]
* SMAC_09283: uncharacterized protein [K03964]
* SMAC4_08325 (10801670): NADH dehydrogenase (ubiquinone) 1 beta subcomplex subunit 9 [K03965]
* SMAC_08325: uncharacterized protein [K03965]
* SMAC4_03516 (10808797): GPI-anchor transamidase subunit GAA1 [K05289]
* SMAC_03516: uncharacterized protein [K05289]
* SMAC4_00794 (10807418): GPI-anchor transamidase subunit K [K05290]
* SMAC_00794: uncharacterized protein [K05290]
* SMAC4_07433 (10802470): GPI-anchor transamidase subunit S [K05291]
* SMAC_07433: uncharacterized protein [K05291]
* SMAC4_03365 (10810702): GPI-anchor transamidase subunit T [K05292]
* SMAC_03365: uncharacterized protein [K05292]
* SMAC4_00202 (10809249): GPI-anchor transamidase subunit U [K05293]
* SMAC_00202: uncharacterized protein [K05293]
* SMAC4_05727 (10803572): mannan polymerase complexes MNN9 subunit [K05529; EC 2.4.1.232]
* SMAC_05727: uncharacterized protein [K05529; EC 2.4.1.232]
* SMAC4_02783 (10805746): mannan polymerase II complex MNN10 subunit [K05531; EC 2.4.1.-]
* SMAC_02783: uncharacterized protein [K05531; EC 2.4.1.-]
* SMAC4_06753 (10802300): mannan polymerase II complex MNN11 subunit [K05532; EC 2.4.1.-]
* SMAC_06753: uncharacterized protein [K05532; EC 2.4.1.-]
* SMAC4_03808 (10805145): mannan polymerase II complex ANP1 subunit [K05533; EC 2.4.1.-]
* SMAC_03808: uncharacterized protein [K05533; EC 2.4.1.-]
* SMAC4_02491 (10808378): cytochrome c [K08738]
* SMAC_02491: uncharacterized protein [K08738]
* SMAC4_03650 (10808924): omega-6 fatty acid desaturase / acyl-lipid omega-6 desaturase (Delta-12 desaturase) [K10256; EC 1.14.19.6, 1.14.19.22]
* SMAC_03650: uncharacterized protein [K10256; EC 1.14.19.6, 1.14.19.22]
* SMAC4_08634 (10801730): NADH dehydrogenase (ubiquinone) 1 alpha subcomplex subunit 13 [K11353]
* SMAC_08634: uncharacterized protein [K11353]
* SMAC4_08713 (10804700): 6-phosphofructo-2-kinase / fructose-2,6-biphosphatase 2 [K19029; EC 2.7.1.105, 3.1.3.46]
* SMAC_08713: uncharacterized protein [K19029; EC 2.7.1.105, 3.1.3.46]
* SMAC4_03247 (10807150): 6-phosphofructo-2-kinase / fructose-2,6-biphosphatase 4 [K19030; EC 2.7.1.105, 3.1.3.46]
* SMAC_03247: uncharacterized protein [K19030; EC 2.7.1.105, 3.1.3.46]
* SMAC4_01474 (10810265): trehalose 6-phosphate synthase complex regulatory subunit [K22337]
* SMAC_01474: uncharacterized protein [K22337]
* SMAC4_07882 (10802522): bifunctional Delta-12/omega-3 fatty acid desaturase [K22993; EC 1.14.19.6, 1.14.19.-]
* SMAC_07882: uncharacterized protein [K22993; EC 1.14.19.6, 1.14.19.-]
* SMAC4_05771 (10803614): membrane-bound O-acyltransferase GUP1_2 [K25162]
* SMAC_05771: uncharacterized protein [K25162]

[Modules complete in this genome]
* Valine/isoleucine biosynthesis, pyruvate => valine / 2-oxobutanoate => isoleucine (M00019)
* Serine biosynthesis, glycerate-3P => serine (M00020)
* Tryptophan biosynthesis, chorismate => tryptophan (M00023)
* Phenylalanine biosynthesis, chorismate => phenylpyruvate => phenylalanine (M00024)
* Tyrosine biosynthesis, chorismate => HPP => tyrosine (M00025)
* GABA (gamma-Aminobutyrate) shunt (M00027)
* C10-C20 isoprenoid biosynthesis, non-plant eukaryotes (M00367)
* Histidine biosynthesis, PRPP => histidine (M00026)
* Ornithine biosynthesis, glutamate => ornithine (M00028)
* Lysine biosynthesis, AAA pathway, 2-oxoglutarate => 2-aminoadipate => lysine (M00030)
* Methionine degradation (M00035)
* Ubiquinone biosynthesis, eukaryotes, 4-hydroxybenzoate + polyprenyl-PP => ubiquinone (M00128)
* De novo purine biosynthesis, PRPP + glutamine => IMP (M00048)
* Adenine ribonucleotide biosynthesis, IMP => ADP,ATP (M00049)
* Guanine ribonucleotide biosynthesis, IMP => GDP,GTP (M00050)
* Pyrimidine ribonucleotide biosynthesis, UMP => UDP/UTP,CDP/CTP (M00052)
* Polyamine biosynthesis, arginine => ornithine => putrescine (M00134)
* Deoxyribonucleotide biosynthesis, ADP/GDP/CDP/UDP => dATP/dGTP/dCTP/dUTP (M00053)
* Methionine salvage pathway (M00034)
* Leucine degradation, leucine => acetoacetate + acetyl-CoA (M00036)
* beta-Oxidation, acyl-CoA synthesis (M00086)
* C1-unit interconversion, eukaryotes (M00141)
* NADH:ubiquinone oxidoreductase, mitochondria (M00142)
* N-glycan precursor biosynthesis (M00055)
* Cysteine biosynthesis, homocysteine + serine => cysteine (M00338)
* NADH dehydrogenase (ubiquinone) Fe-S protein/flavoprotein complex, mitochondria (M00143)
* Succinate dehydrogenase (ubiquinone) (M00148)
* Citrate cycle, first carbon oxidation, oxaloacetate => 2-oxoglutarate (M00010)
* Citrate cycle, second carbon oxidation, 2-oxoglutarate => oxaloacetate (M00011)
* Glyoxylate cycle (M00012)
* Glycolysis, core module involving three-carbon compounds (M00002)
* Gluconeogenesis, oxaloacetate => fructose-6P (M00003)
* Pentose phosphate pathway (Pentose phosphate cycle) (M00004)
* PRPP biosynthesis, ribose-5P => PRPP (M00005)
* Lysine biosynthesis, 2-oxoglutarate => 2-oxoadipate (M00433)
* Pentose phosphate pathway, oxidative phase, glucose-6P => ribulose-5P (M00006)
* Glycolysis (Embden-Meyerhof pathway), glucose => pyruvate (M00001)
* Glutathione biosynthesis, glutamate => glutathione (M00118)
* Fatty acid elongation in endoplasmic reticulum (M00415)
* Pentose phosphate pathway, non-oxidative phase, fructose-6P => ribose-5P (M00007)
* Citrate cycle (TCA cycle, Krebs cycle) (M00009)
* Ergocalciferol biosynthesis, FPP => ergosterol/ergocalciferol (M00102)
* Proline biosynthesis, glutamate => proline (M00015)
* Methionine biosynthesis, aspartate => homoserine => methionine (M00017)
* Threonine biosynthesis, aspartate => homoserine => threonine (M00018)
* C5 isoprenoid biosynthesis, mevalonate pathway (M00095)
* Lycopene biosynthesis, geranylgeranyl-PP => lycopene (M00097)
* Acylglycerol degradation (M00098)
* Sphingosine biosynthesis (M00099)
* Sphingosine degradation (M00100)
* Assimilatory sulfate reduction, sulfate => H2S (M00176)
* Cytochrome bc1 complex respiratory unit (M00151)
* UDP-Glc biosynthesis, Glc => UDP-Glc (M00549)
* Glycine cleavage system (M00621)
* Galactose degradation, Leloir pathway, galactose => alpha-D-glucose-1P (M00632)
* Assimilatory nitrate reduction, nitrate => ammonia (M00531)
* UDP-Gal biosynthesis, Gal => UDP-Gal (M00554)
* N-glycosylation by oligosaccharyltransferase (M00072)
* N-glycan precursor trimming (M00073)
* Isoleucine biosynthesis, threonine => 2-oxobutanoate => isoleucine (M00570)
* F-type ATPase, eukaryotes (M00158)
* Leucine biosynthesis, 2-oxoisovalerate => 2-oxoisocaproate (M00432)
* Pectin degradation (M00081)
* Fatty acid biosynthesis, initiation (M00082)
* Fatty acid biosynthesis, elongation (M00083)
* Pyruvate oxidation, pyruvate => acetyl-CoA (M00307)
* Triacylglycerol biosynthesis (M00089)
* Phosphatidylcholine (PC) biosynthesis, PE => PC (M00091)
* Phosphatidylethanolamine (PE) biosynthesis, ethanolamine => PE (M00092)
* Phosphatidylethanolamine (PE) biosynthesis, PA => PS => PE (M00093)
* Ceramide biosynthesis (M00094)
* Heme biosynthesis, animals and fungi, glycine => heme (M00868)
* Arginine biosynthesis, ornithine => arginine (M00844)
* Glycogen degradation, glycogen => glucose-6P (M00855)
* Glycogen biosynthesis, glucose-1P => glycogen/starch (M00854)
* Lipoic acid biosynthesis, eukaryotes, octanoyl-ACP => dihydrolipoyl-H (M00882)
* UDP-GlcNAc biosynthesis, eukaryotes, Fru-6P => UDP-GlcNAc (M00892)
* Pyrimidine deoxyribonucleotide biosynthesis, UDP => dTTP (M00938)
* Proline degradation, proline => glutamate (M00970)
* Proline metabolism (M00972)
* Pyridoxal phosphate biosynthesis, R5P + glyceraldehyde-3P + glutamine => pyridoxal-P (M00916)
* Thiamine biosynthesis, pyridoxal-5P => TMP/thiamine/TPP (M00898)
* Ergothioneine biosynthesis, fungi, histidine => ergothioneine (M01061)
* Ferricrocin biosynthesis, ornithine => ferricrocin (M01070)
* UDP-Galf biosynthesis, UDP-Glc => UDP-Galf (M01004)
* GDP-Man biosynthesis, Man => GDP-Man (M01015)
* GDP-Man biosynthesis, Fru-6P => GDP-Man (M01000)
* Neurosporaxanthin biosynthesis, fungi, lycopene => neurosporaxanthin (M01042)

[Related pathways]
* Glycolysis / Gluconeogenesis; Citrate cycle (TCA cycle); Pentose phosphate pathway; Pentose and glucuronate interconversions; Fructose and mannose metabolism; Galactose metabolism; Ascorbate and aldarate metabolism; Fatty acid biosynthesis; Fatty acid elongation; Fatty acid degradation; Steroid biosynthesis; Ubiquinone and other terpenoid-quinone biosynthesis; Oxidative phosphorylation; Arginine biosynthesis; Purine metabolism; Caffeine metabolism; Pyrimidine metabolism; Alanine, aspartate and glutamate metabolism; Glycine, serine and threonine metabolism; Monobactam biosynthesis; Cysteine and methionine metabolism; Valine, leucine and isoleucine degradation; Valine, leucine and isoleucine biosynthesis; Lysine biosynthesis; Lysine degradation; Arginine and proline metabolism; Carbapenem biosynthesis; Histidine metabolism; Tyrosine metabolism; Phenylalanine metabolism; Tryptophan metabolism; Phenylalanine, tyrosine and tryptophan biosynthesis; beta-Alanine metabolism; Taurine and hypotaurine metabolism; Phosphonate and phosphinate metabolism; Selenocompound metabolism; Cyanoamino acid metabolism; D-Amino acid metabolism; Glutathione metabolism; Starch and sucrose metabolism; N-Glycan biosynthesis; Other glycan degradation; Various types of N-glycan biosynthesis; Other types of O-glycan biosynthesis; Mannose type O-glycan biosynthesis; Amino sugar and nucleotide sugar metabolism; Glycosaminoglycan degradation; Glycerolipid metabolism; Inositol phosphate metabolism; Glycosylphosphatidylinositol (GPI)-anchor biosynthesis; Glycerophospholipid metabolism; Ether lipid metabolism; Arachidonic acid metabolism; Linoleic acid metabolism; alpha-Linolenic acid metabolism; Sphingolipid metabolism; Glycosphingolipid biosynthesis - ganglio series; Pyruvate metabolism; Glyoxylate and dicarboxylate metabolism; Propanoate metabolism; Butanoate metabolism; C5-Branched dibasic acid metabolism; One carbon pool by folate; Methane metabolism; Carbon fixation by Calvin cycle; Thiamine metabolism; Riboflavin metabolism; Vitamin B6 metabolism; Nicotinate and nicotinamide metabolism; Pantothenate and CoA biosynthesis; Biotin metabolism; Lipoic acid metabolism; Folate biosynthesis; Atrazine degradation; Porphyrin metabolism; Terpenoid backbone biosynthesis; Carotenoid biosynthesis; Sesquiterpenoid and triterpenoid biosynthesis; Nitrogen metabolism; Sulfur metabolism; Biosynthesis of various plant secondary metabolites; Biosynthesis of unsaturated fatty acids
